glucosylglycerol biosynthesis in Mitsuokella multacida DSM 20544
Subsystem of Generated by homology with MetaCyc database (JunGeng/Microbiota-D3), a genome-scale metabolic model of Mitsuokella multacida DSM 20544. It holds 3 reactions and 5 genes.

1. glycerol-3-phosphate dehydrogenase, EC 1.1.1.94
   glycerone phosphate + NADH-P-OR-NOP + H+ -> sn-glycerol 3-phosphate + NAD(P)+  (system)
   Genes: MITSMUL_RS08450

2. ADP-glucose pyrophosphorylase;glucose 1-phosphate adenylyltransferase;glucose-1-phosphate adenylyltransferase, EC 2.7.7.27
   ATP + alpha-D-glucopyranose 1-phosphate + H+ -> ADP-alpha-D-glucose + diphosphate  (system)
   Genes: MITSMUL_RS08275 or glgD

3. phosphoglucomutase;alpha-phosphoglucomutase, EC 5.4.2.2
   alpha-D-glucopyranose 1-phosphate <-> D-glucose-6-phosphate  (system)
   Genes: MITSMUL_RS04505 or MITSMUL_RS05615

Genes: MITSMUL_RS08450, MITSMUL_RS08275, glgD, MITSMUL_RS04505, MITSMUL_RS05615